A KEGG organism pathway
Organism: Amycolatopsis sp. FBCC-B4732 (Prokaryotes > Bacteria > Actinomycetota > Amycolatopsis)
Projected from a reference pathway through KEGG orthologs, so not all of it need apply to this organism.
Only part of this genome's gene assignments is listed here.

[Genes]
  MUY14_20955: 3-hydroxyacyl-CoA dehydrogenase family protein [K16024]
  MUY14_20950: acyl carrier protein [K16025]

This pathway is Type I polyketide structures - Amycolatopsis sp. FBCC-B4732.
KEGG pathway aprt01052
Class: Metabolism > Metabolism of terpenoids and polyketides
